Glycosphingolipid biosynthesis - ganglio series in Chromobacterium violaceum (strain ATCC 12472 / DSM 30191 / JCM 1249 / NBRC 12614 / NCIMB 9131 / NCTC 9757)
Subsystem of Path2Models BMID000000140220, a genome-scale metabolic model of Chromobacterium violaceum (strain ATCC 12472 / DSM 30191 / JCM 1249 / NBRC 12614 / NCIMB 9131 / NCTC 9757). It holds 2 reactions and 1 gene.
The model assigns no subsystems; reactions are grouped by the KEGG pathway of their KEGG reaction, so a group may be only a fragment of its pathway. Arrows are two-way because the pipeline did not curate directions.

reaction | equation | compartment | EC | gene rule | PMID
MNXR56880_i: (N-Acetylneuraminyl)-galactosylglucosylceramide N-acetylgalactosaminyltransferase | H(+) + UDP + beta-D-GalNAc-(1->4)-[alpha-Neu5Ac-(2->3)]-beta-D-Gal-(1->4)-beta-D-Glc-(1<->1')-Cer ⇌ UDP-N-acetyl-alpha-D-galactosamine + alpha-N-acetylneuraminyl-(2->3)-alpha-D-galactosyl-(1->4)-beta-D-glucosyl-(1<->1)-ceramide | intracellular | 2.4.1.165, 2.4.1.92 | CV_RS07280 [CV_1493] | -
MNXR59672_i: N-Acetyl-D-galactosaminyl-(N-acetylneuraminyl)-D-galactosyl-D- glucosylceramide N-acetylhexosaminohydrolase | H2O + beta-D-GalNAc-(1->4)-[alpha-Neu5Ac-(2->3)]-beta-D-Gal-(1->4)-beta-D-Glc-(1<->1')-Cer ⇌ N-acetyl-D-galactosamine + alpha-N-acetylneuraminyl-(2->3)-alpha-D-galactosyl-(1->4)-beta-D-glucosyl-(1<->1)-ceramide | intracellular | 3.2.1.52 | CV_RS07280 [CV_1493] | -